AGORA2 Cutibacterium acnes HL092PA1: Xenobiotics metabolism
Organism: Cutibacterium acnes HL092PA1
31 reactions and 26 genes.

1. alcophosphamide:NAD+ oxidoreductase
   Aldophosphamide + H+ + NADH ⇌ Alcophosphamide + NAD+  (cytosol)
   Genes: WP_002525929.1 or HMPREF9584_RS07050 or HMPREF9584_RS04260 or HMPREF9584_RS11240 or HMPREF9584_RS08770 or WP_002515577.1

2. 2-carboxybenzaldehyde dehydrogenase
   H2O + NAD+ + o-Formylbenzoic acid ⇌ 2 H+ + NADH + Phthalate  (cytosol)
   Genes: WP_002525975.1 or HMPREF9584_RS10180

3. cis-1,2-dihydronaphthalene-1,2-diol:NAD+ 1,2-oxidoreductase
   cis-1,2-Dihydroxy-1,2-dihydro-8-methylnaphthalene + NAD+ ⇌ 1,2-Dihydroxy-8-methylnaphthalene + H+ + NADH  (cytosol)
   Genes: WP_002526437.1

4. Acetyl-CoA:chloramphenicol O3-acetyltransferase
   Acetyl-CoA + Chloramphenicol ⇌ Chloramphenicol 3-acetate + CoA  (cytosol)
   Genes: HMPREF9584_RS03535

5. cis-1,2-dihydronaphthalene-1,2-diol:NAD+ 1,2-oxidoreductase
   cis-1,2-Dihydroxy-1,2-dihydro-7-hydroxymethylnaphthalene + NAD+ ⇌ 1,2-Dihydroxy-7-hydroxymethylnaphthalene + H+ + NADH  (cytosol)
   Genes: WP_002526437.1

6. cis-1,2-dihydronaphthalene-1,2-diol:NAD+ 1,2-oxidoreductase
   cis-1,2-Dihydronaphthalene-1,2-diol + NAD+ ⇌ Naphthalene-1,2-Diol + H+ + NADH  (cytosol)
   Genes: WP_002526437.1

7. cis-3-Chloro-2-propene-1-ol:NAD+ oxidoreductase
   cis-3-Chloro-2-propene-1-ol + NAD+ ⇌ cis-3-Chloroallyl aldehyde + H+ + NADH  (cytosol)
   Genes: WP_002525929.1 or HMPREF9584_RS07050 or HMPREF9584_RS04260 or HMPREF9584_RS11240 or HMPREF9584_RS08770 or WP_002515577.1

8. Cyromazine hydrolase
   Cyclopropylmelamine + H2O + H+ ⇌ N-Cyclopropylammeline + Ammonium  (cytosol)
   Genes: HMPREF9584_RS02480

9. N-Cyclopropylammeline Hydrolase
   N-Cyclopropylammeline + H2O + H+ ⇌ N-Cyclopropylammelide + Ammonium  (cytosol)
   Genes: HMPREF9584_RS02480

10. N-Cyclopropylammelide Hydrolase
   N-Cyclopropylammelide + H2O + H+ ⇌ Cyanuric acid + Cyclopropylamine  (cytosol)
   Genes: HMPREF9584_RS02480

11. Dichloromethane chloride-lyase (chloride-hydrolysing)
   Dichloromethane + H2O ⇌ 2 Hydrochloric Acid + formaldehyde  (cytosol)
   Genes: HMPREF9584_RS09605

12. formaldehyde:NAD+ oxidoreductase (mycothiol-formylating)
   formaldehyde + Mycothiol + NAD+ ⇌ H+ + NADH + S-Formylmycothiol  (cytosol)
   Genes: WP_002525975.1 or HMPREF9584_RS10180

13. 5-deoxy-5-fluorocytidine aminohydrolase
   5-Deoxy-5-fluorocytidine + H2O + H+ ⇌ 5-Deoxy-5-fluorouridine + Ammonium  (cytosol)
   Genes: HMPREF9584_RS01005

14. 2,6-dioxo-6-phenylhexanoate:NADP+ delta2-oxidoreductase
   2,6-Dioxo-6-phenylhexanoate + NADP+ ⇌ 2,6-Dioxo-6-phenylhexa-3-enoate + H+ + NADPH  (cytosol)
   Genes: HMPREF9584_RS03595

15. 5-fluorouridine monophosphate:diphosphate phospho-alpha-D-ribosyl-transferase
   5-Fluorouracil + H+ + 5-Phospho-alpha-D-ribose 1-diphosphate ⇌ 5-Fluorouridine monophosphate + Diphosphate  (cytosol)
   Genes: WP_002515373.1 or HMPREF9584_RS02595 or WP_002519427.1

16. ATP:guanidinoethyyl-methyl-phosphate phosphotransferase
   ATP + Guanidinoethyl methyl phosphate ⇌ ADP + H+ + N-Phosphoguanidinoethyl methyl phosphate  (cytosol)
   Genes: HMPREF9584_RS10285

17. 3-(hydroxyamino)phenol hydroxymutase
   3-Hydroxyaminophenol ⇌ Aminohydroquinone  (cytosol)
   Genes: WP_002526092.1

18. Trichloroethanol:NAD+ Oxidoreductase, EC 1.1.1.1
   Chloral Hydrate + H+ + NADH → Trichloroethanol + H2O + NAD+  (cytosol)
   Genes: WP_002515577.1 or HMPREF9584_RS11240 or HMPREF9584_RS08770 or HMPREF9584_RS07050 or WP_002525929.1 or HMPREF9584_RS04260
   KEGG R07105

19. 4-Hydroxymethylsalicylaldehyde: NAD+ Oxidoreductase
   2-Hydroxy-4-hydroxymethyl-benzaldehyde + H2O + NAD+ ⇌ 4-Hydroxymethylsalicylate + 2 H+ + NADH  (cytosol)
   Genes: WP_002525975.1 or HMPREF9584_RS10180

20. 1-Hydroxy-2-naphthaldehyde: NAD+ Oxidoreductase
   1-Hydroxy-2-naphthaldehyde + H2O + NAD+ ⇌ 1-Hydroxy-2-naphthoate + 2 H+ + NADH  (cytosol)
   Genes: WP_002525975.1 or HMPREF9584_RS10180

21. 4-hydroxy-5-phenyltetrahydro-1,3-oxazin-2-one:NAD+ oxidoreductase
   4-Hydroxy-5-phenyltetrahydro-1,3-oxazin-2-one + NAD+ ⇌ 5-Phenyl-1,3-oxazinane-2,4-dione + H+ + NADH  (cytosol)
   Genes: HMPREF9584_RS04260 or HMPREF9584_RS07050 or WP_002525929.1 or WP_002515577.1 or HMPREF9584_RS08770 or HMPREF9584_RS11240

22. ATP:5-methyldeoxycytidine-5-phosphate phosphotransferase
   ATP + Deoxy-5-methylcytidylate ⇌ 5-Methyldeoxycytidine diphosphate + ADP  (cytosol)
   Genes: WP_002519292.1

23. 3-Methylsalicylaldehyde: NAD+ Oxidoreductase
   H2O + 2-Hydroxy-3-methylbenzaldehyde + NAD+ ⇌ 3-Methylsalicylate + 2 H+ + NADH  (cytosol)
   Genes: HMPREF9584_RS10180 or WP_002525975.1

24. 1-Naphthaldehyde: NAD+ Oxidoreductase
   1-Naphthaldehyde + H2O + NAD+ ⇌ alpha-Naphthoic acid + 2 H+ + NADH  (cytosol)
   Genes: HMPREF9584_RS10180 or WP_002525975.1

25. 2-Naphthaldehyde: NAD+ Oxidoreductase
   2-Naphthaldehyde + H2O + NAD+ ⇌ beta-Naphthoic acid + 2 H+ + NADH  (cytosol)
   Genes: WP_002525975.1 or HMPREF9584_RS10180

26. Pentanamide amidohydrolase
   H2O + Pentanamide ⇌ Valeric Acid + Ammonium  (cytosol)
   Genes: WP_002519980.1 or WP_002513006.1

27. 2-phenyl-1,3-propanediol monocarbamate:NAD+ oxidoreductase
   2-Phenyl-1,3-propanediol monocarbamate + NAD+ ⇌ 3-Carbamoyl-2-phenylpropionaldehyde + H+ + NADH  (cytosol)
   Genes: HMPREF9584_RS08770 or HMPREF9584_RS11240 or WP_002515577.1 or WP_002525929.1 or HMPREF9584_RS07050 or HMPREF9584_RS04260

28. Styrene-oxide isomerase
   Styrene oxide ⇌ phenylacetaldehyde  (cytosol)
   Genes: WP_002515075.1

29. trans-3-Chloro-2-propene-1-ol:NAD+ oxidoreductase
   NAD+ + trans-3-Chloro-2-propene-1-ol ⇌ H+ + NADH + trans-3-Chloroallyl aldehyde  (cytosol)
   Genes: HMPREF9584_RS04260 or HMPREF9584_RS07050 or WP_002525929.1 or WP_002515577.1 or HMPREF9584_RS11240 or HMPREF9584_RS08770

30. 6-thioinosine 5-monophosphate:NAD+ oxidoreductase
   6-Thioinosine 5-monophosphate + H2O + NAD+ ⇌ 6-Thioxanthine 5-monophosphate + H+ + NADH  (cytosol)
   Genes: WP_002516050.1

31. ATP:viomycin O-phosphotransferase
   ATP + Viomycin ⇌ ADP + H+ + O-Phosphoviomycin  (cytosol)
   Genes: WP_002516137.1 or WP_002515033.1

Genes: WP_002525929.1, HMPREF9584_RS07050, HMPREF9584_RS04260, HMPREF9584_RS11240, HMPREF9584_RS08770, WP_002515577.1, WP_002525975.1, HMPREF9584_RS10180, WP_002526437.1, HMPREF9584_RS03535, HMPREF9584_RS02480, HMPREF9584_RS09605, HMPREF9584_RS01005, HMPREF9584_RS03595, WP_002515373.1, HMPREF9584_RS02595, WP_002519427.1, HMPREF9584_RS10285, WP_002526092.1, WP_002519292.1, WP_002519980.1, WP_002513006.1, WP_002515075.1, WP_002516050.1, WP_002516137.1, WP_002515033.1